A KEGG organism pathway
Organism: Anaeromyxobacter dehalogenans 2CP-C (Prokaryotes > Bacteria > Myxococcota > Anaeromyxobacter)
Projected from a reference pathway through KEGG orthologs, so not all of it need apply to this organism.

[Interactions and regulation (reference wiring, genes placed by orthology)]
- Adeh_0603 [cheA] group (Adeh_0603 [cheA], Adeh_0613 [cheA], Adeh_1193 [cheA], Adeh_1370 [cheA], Adeh_1379 [cheA], Adeh_2736 [cheA], Adeh_4316 [cheA]) activates Adeh_1378 [cheY] group (Adeh_1378 [cheY], Adeh_2729 [cheY], Adeh_4142 [cheY], Adeh_4317 [cheY]) and Adeh_0600 [cheB] group (Adeh_0600 [cheB], Adeh_0614 [cheB], Adeh_1192 [cheB], Adeh_1373 [cheB], Adeh_1383 [cheB], Adeh_2730 [cheB], Adeh_3183 [cheBR]) by phosphorylation.
- Adeh_0600 [cheB] group activates and inhibits Adeh_0030 [mcp] group (Adeh_0030 [mcp], Adeh_1160 [mcp], Adeh_1194 [mcp], Adeh_1374 [mcp], Adeh_1380 [mcp], Adeh_2187 [mcp], Adeh_3162 [mcp], Adeh_3513 [mcp], Adeh_3704 [mcp], Adeh_3718 [mcp], Adeh_3897 [mcp], Adeh_4319 [mcp]) by demethylation.
- Adeh_0030 [mcp] group activates the complex of Adeh_0602 [cheW] group (Adeh_0602 [cheW], Adeh_0610 [cheW], Adeh_1195 [cheW], Adeh_1375 [cheW], Adeh_1381 [cheW], Adeh_2733 [cheW], Adeh_2734 [cheW], Adeh_3955 [cheW], Adeh_4318 [cheW]) + Adeh_0603 [cheA] group.
- Adeh_1378 [cheY] group acts indirectly on the complex of Adeh_1364 [fliN] + Adeh_1365 [fliM] + Adeh_1393 [fliG].
- Adeh_1378 [cheY] group dissociates from Adeh_4315 [cheC].
- Adeh_4315 [cheC] binds Adeh_0604 [cheD]/Adeh_1372 [cheD].
- Adeh_0604 [cheD]/Adeh_1372 [cheD] activates Adeh_0030 [mcp] group.
- The complex of Adeh_1364 [fliN] + Adeh_1365 [fliM] + Adeh_1393 [fliG] acts indirectly on the complex of Adeh_1385 [motA] + Adeh_1384 [motB].
- Adeh_0601 [cheR] group (Adeh_0601 [cheR], Adeh_0615 [cheR], Adeh_1196 [cheR], Adeh_1371 [cheR], Adeh_1382 [cheR], Adeh_2731 [cheR], Adeh_2941 [cheR], Adeh_3954 [cheR], Adeh_3183 [cheBR]) activates and inhibits Adeh_0030 [mcp] group by methylation.
- Adeh_1364 [fliN] inhibits Adeh_1378 [cheY] group by dephosphorylation.

[Genes]
- Adeh_0030: methyl-accepting chemotaxis sensory transducer [K03406]
- Adeh_1160: methyl-accepting chemotaxis sensory transducer [K03406]
- Adeh_1194: methyl-accepting chemotaxis sensory transducer [K03406]
- Adeh_1374: methyl-accepting chemotaxis sensory transducer [K03406]
- Adeh_1380: methyl-accepting chemotaxis sensory transducer [K03406]
- Adeh_2187: methyl-accepting chemotaxis sensory transducer [K03406]
- Adeh_3162: methyl-accepting chemotaxis sensory transducer [K03406]
- Adeh_3513: methyl-accepting chemotaxis sensory transducer [K03406]
- Adeh_3704: methyl-accepting chemotaxis sensory transducer [K03406]
- Adeh_3718: methyl-accepting chemotaxis sensory transducer [K03406]
- Adeh_3897: methyl-accepting chemotaxis sensory transducer [K03406]
- Adeh_4319: methyl-accepting chemotaxis sensory transducer [K03406]
- Adeh_0603: CheA signal transduction histidine kinase [K03407; EC 2.7.13.3]
- Adeh_0613: CheA signal transduction histidine kinase [K03407; EC 2.7.13.3]
- Adeh_1193: CheA signal transduction histidine kinase [K03407; EC 2.7.13.3]
- Adeh_1370: CheA signal transduction histidine kinase [K03407; EC 2.7.13.3]
- Adeh_1379: CheA signal transduction histidine kinase [K03407; EC 2.7.13.3]
- Adeh_2736: CheA signal transduction histidine kinase [K03407; EC 2.7.13.3]
- Adeh_4316: CheA signal transduction histidine kinase [K03407; EC 2.7.13.3]
- Adeh_0602: CheW protein [K03408]
- Adeh_0610: CheW protein [K03408]
- Adeh_1195: CheW protein [K03408]
- Adeh_1375: CheW protein [K03408]
- Adeh_1381: CheW protein [K03408]
- Adeh_2733: CheW protein [K03408]
- Adeh_2734: CheW protein [K03408]
- Adeh_3955: CheW protein [K03408]
- Adeh_4318: CheW protein [K03408]
- Adeh_1378: response regulator receiver domain protein (CheY-like) [K03413]
- Adeh_2729: response regulator receiver domain protein (CheY-like) [K03413]
- Adeh_4142: response regulator receiver domain protein (CheY-like) [K03413]
- Adeh_4317: response regulator receiver domain protein (CheY-like) [K03413]
- Adeh_4315: CheC, inhibitor of MCP methylation [K03410]
- Adeh_0600: response regulator receiver (CheY-like) modulated CheB methylesterase [K03412; EC 3.1.1.61, 3.5.1.44]
- Adeh_0614: response regulator receiver (CheY-like) modulated CheB methylesterase [K03412; EC 3.1.1.61, 3.5.1.44]
- Adeh_1192: response regulator receiver (CheY-like) modulated CheB methylesterase [K03412; EC 3.1.1.61, 3.5.1.44]
- Adeh_1373: response regulator receiver (CheY-like) modulated CheB methylesterase [K03412; EC 3.1.1.61, 3.5.1.44]
- Adeh_1383: response regulator receiver (CheY-like) modulated CheB methylesterase [K03412; EC 3.1.1.61, 3.5.1.44]
- Adeh_2730: response regulator receiver (CheY-like) modulated CheB methylesterase [K03412; EC 3.1.1.61, 3.5.1.44]
- Adeh_3183: signal transduction histidine kinase [K13924; EC 2.1.1.80, 3.1.1.61]
- Adeh_0604: CheD [K03411; EC 3.5.1.44]
- Adeh_1372: CheD [K03411; EC 3.5.1.44]
- Adeh_0601: MCP methyltransferase, CheR-type [K00575; EC 2.1.1.80]
- Adeh_0615: MCP methyltransferase, CheR-type [K00575; EC 2.1.1.80]
- Adeh_1196: MCP methyltransferase, CheR-type [K00575; EC 2.1.1.80]
- Adeh_1371: MCP methyltransferase, CheR-type [K00575; EC 2.1.1.80]
- Adeh_1382: MCP methyltransferase, CheR-type [K00575; EC 2.1.1.80]
- Adeh_2731: MCP methyltransferase, CheR-type [K00575; EC 2.1.1.80]
- Adeh_2941: MCP methyltransferase, CheR-type [K00575; EC 2.1.1.80]
- Adeh_3954: MCP methyltransferase, CheR-type [K00575; EC 2.1.1.80]
- Adeh_1393: flagellar motor switch protein FliG [K02410]
- Adeh_1365: flagellar motor switch protein FliM [K02416]
- Adeh_1364: flagellar motor switch FliN [K02417]
- Adeh_1385: MotA/TolQ/ExbB proton channel [K02556]
- Adeh_1384: outer membrane protein, OmpA/MotB family [K02557]

The pathway described above: Bacterial chemotaxis - Anaeromyxobacter dehalogenans 2CP-C
KEGG pathway ade02030
Class: Cellular Processes > Cell motility
